# Chloroalkane and chloroalkene degradation - Staphylococcus aureus subsp. aureus COL (MRSA)
KEGG pathway sac00625
Organism: Staphylococcus aureus subsp. aureus COL (MRSA) (Prokaryotes > Bacteria > Bacilli > Staphylococcus)
The steps and any description are KEGG's general ones. This genome's genes are matched to them by orthology.
Class: Metabolism > Xenobiotics biodegradation and metabolism

## Reactions
- Chloroacetaldehyde => Chloroacetic acid. Chloroacetaldehyde + NAD+ + H2O <=> Chloroacetic acid + NADH + H+ (R05286, EC 1.2.1.3). Catalysed by aldehyde dehydrogenase (NAD+): SACOL2114, aldA1 (SACOL0154).
- trans-3-Chloro-2-propene-1-ol => trans-3-Chloroallyl aldehyde. trans-3-Chloro-2-propene-1-ol + NAD+ <=> trans-3-Chloroallyl aldehyde + NADH + H+ (R05233, EC 1.1.1.1). Catalysed by acetaldehyde dehydrogenase / alcohol dehydrogenase: SACOL0135; alcohol dehydrogenase, propanol-preferring: SACOL0660.
- trans-3-Chloroallyl aldehyde => trans-3-Chloroacrylic acid. trans-3-Chloroallyl aldehyde + H2O <=> trans-3-Chloroacrylic acid + 2 H+ (R05237, EC 1.2.1.3). Catalysed by aldehyde dehydrogenase (NAD+): SACOL2114, aldA1.
- cis-3-Chloro-2-propene-1-ol => cis-3-Chloroallyl aldehyde. cis-3-Chloro-2-propene-1-ol + NAD+ <=> cis-3-Chloroallyl aldehyde + NADH + H+ (R05234, EC 1.1.1.1). Catalysed by acetaldehyde dehydrogenase / alcohol dehydrogenase: SACOL0135; alcohol dehydrogenase, propanol-preferring: SACOL0660.
- cis-3-Chloroallyl aldehyde => cis-3-Chloroacrylic acid. cis-3-Chloroallyl aldehyde + H2O <=> cis-3-Chloroacrylic acid + 2 H+ (R05238, EC 1.2.1.3). Catalysed by aldehyde dehydrogenase (NAD+): SACOL2114, aldA1.
